Pathway: Ascorbate and aldarate metabolism - Mesomycoplasma hyopneumoniae J
KEGG pathway mhj00053
Organism: Mesomycoplasma hyopneumoniae J (Prokaryotes > Bacteria > Mycoplasmatota > Mesomycoplasma)
Genes are placed on KEGG's reference pathway by orthology. The organism may not use every step.
Class: Metabolism > Carbohydrate metabolism

Ascorbate degradation, ascorbate => D-xylulose-5P (module M00550, partly present):
Step 1: Ascorbate => L-Ascorbate 6-phosphate. Protein N(pi)-phospho-L-histidine + Ascorbate <=> Protein histidine + L-Ascorbate 6-phosphate (R07671, EC 2.7.1.194). Catalysed by ascorbate PTS system EIIA or EIIAB component: sgaA (MHJ_0370), MHJ_0558; ascorbate PTS system EIIB component: MHJ_0371; ascorbate PTS system EIIC component: sgaT (MHJ_0372), MHJ_0556.
Step 2: L-Ascorbate 6-phosphate => 3-Dehydro-L-gulonate 6-phosphate. Reaction R07677. No gene is listed for this step.
Step 3: 3-Dehydro-L-gulonate 6-phosphate => L-Xylulose 5-phosphate. 3-Dehydro-L-gulonate 6-phosphate + H+ <=> L-Xylulose 5-phosphate + CO2 (R07125, EC 4.1.1.85). Catalysed by 3-dehydro-L-gulonate-6-phosphate decarboxylase: sgaH (MHJ_0436).
Step 4: L-Xylulose 5-phosphate => L-Ribulose 5-phosphate. L-Ribulose 5-phosphate <=> L-Xylulose 5-phosphate (R03244, EC 5.1.3.22). Catalysed by L-ribulose-5-phosphate 3-epimerase: sgaU (MHJ_0435).
Step 5: L-Ribulose 5-phosphate <=> D-Xylulose 5-phosphate (R05850, EC 5.1.3.4). Catalysed by L-ribulose-5-phosphate 4-epimerase: sgaE (MHJ_0434).
